Nitrogen cycle - Geomonas oryzisoli
KEGG pathway ger01310
Organism: Geomonas oryzisoli (Prokaryotes > Bacteria > Thermodesulfobacteriota > Geomonas)
Genes are placed on KEGG's reference pathway by orthology. The organism may not use every step.
Only part of this genome's gene assignments is listed here.
Class: Pathway map

## Dissimilatory nitrate reduction, nitrate => ammonia (module M00530, partly present)
(1) Nitrate => Nitrite. Nitrite + Acceptor + H2O <=> Nitrate + Reduced acceptor (R00798, EC 1.7.99.-). Catalysed by nitrate reductase / nitrite oxidoreductase, alpha subunit: KP004_07920; nitrate reductase / nitrite oxidoreductase, beta subunit: narH (KP004_07915); nitrate reductase gamma subunit: KP004_07905; nitrate reductase (cytochrome): KP004_18955; nitrate reductase (cytochrome), electron transfer subunit: KP004_18970. Alternatively: Nitrate + Hydroquinone <=> Nitrite + Quinone + H2O (R09497, EC 1.7.5.1). Catalysed by nitrate reductase / nitrite oxidoreductase, alpha subunit: KP004_07920; nitrate reductase / nitrite oxidoreductase, beta subunit: narH; nitrate reductase gamma subunit: KP004_07905. Alternatively: 2 Ferrocytochrome + Nitrate <=> 2 Ferricytochrome + Nitrite + H2O (R03071, EC 1.9.6.1). Catalysed by nitrate reductase (cytochrome): KP004_18955.
(2) Nitrite => Ammonia. Ammonia + 2 H2O + 6 Ferricytochrome c <=> Nitrite + 6 Ferrocytochrome c + 6 H+ (R05712, EC 1.7.2.2). Catalysed by nitrite reductase (cytochrome c-552): KP004_05915, KP004_06080, KP004_09325.

## Further reactions
Nitrogen => Ammonia. 16 ATP + Nitrogen + 8 Reduced ferredoxin + 8 H+ + 16 H2O <=> 16 Orthophosphate + 16 ADP + 8 Oxidized ferredoxin + 2 Ammonia + Hydrogen (R05185, EC 1.18.6.1). Catalysed by nitrogenase molybdenum-iron protein alpha chain: nifD (KP004_09370); nitrogenase iron protein NifH: nifH (KP004_09365); nitrogenase molybdenum-iron protein beta chain: nifK (KP004_09375).
Hydroxylamine => Nitrite. Hydroxylamine + H2O + 4 Ferricytochrome c <=> Nitrite + 4 Ferrocytochrome c + 5 H+ (R10164, EC 1.7.2.6). Catalysed by hydroxylamine dehydrogenase: KP004_04185, KP004_20970.
Nitric oxide => Nitrous oxide. 2 Nitric oxide + 2 Ferrocytochrome c + 2 H+ <=> Nitrous oxide + 2 Ferricytochrome c + H2O (R00294, EC 1.7.2.5). Catalysed by nitric oxide reductase subunit B: KP004_12855, KP004_13810.

## Modules complete in this genome
Nitrogen fixation, nitrogen => ammonia (M00175)
